filtered-Reactions.tbl (DriesClose/Validation-PaRMMoSaHN): (8E,10E)-dodeca-8,10-dienol biosynthesis
Organism: an organism or community that the file does not name
31 reactions and 2 genes.

1. Succinyl-CoA:acetyl-CoA C-acyltransferase (rxn00598_c0), EC 2.3.1.9, 2.3.1.16
   CoA + 3-Oxoadipyl-CoA => Acetyl-CoA + Succinyl-CoA  (cytosol)
   Genes: OCPOBL_18985

2. acetyl-CoA:propanoyl-CoA 2-C-acetyltransferase (rxn00676_c0), EC 2.3.1.9, 2.3.1.16
   Acetyl-CoA + Propionyl-CoA <=> CoA + 2-Methylacetoacetyl-CoA  (cytosol)
   Genes: OCPOBL_18985

3. butanoyl-CoA:acetyl-CoA C-butanoyltransferase (rxn00874_c0), EC 2.3.1.9, 2.3.1.16
   Acetyl-CoA + Butyryl-CoA <=> CoA + 3-Oxohexanoyl-CoA  (cytosol)
   Genes: OCPOBL_18985

4. (S)-Hydroxyhexanoyl-CoA:NAD+ oxidoreductase (rxn03249_c0), EC 1.1.1.35
   NAD + (S)-Hydroxyhexanoyl-CoA <=> H+ + NADH + 3-Oxohexanoyl-CoA  (cytosol)
   Genes: OCPOBL_18975

5. Octanoyl-CoA:acetyl-CoA C-acyltransferase (rxn02680_c0), EC 2.3.1.9, 2.3.1.16
   Acetyl-CoA + Octanoyl-CoA <=> CoA + 3-Oxodecanoyl-CoA  (cytosol)
   Genes: OCPOBL_18985

6. (S)-Hydroxydecanoyl-CoA:NAD+ oxidoreductase (rxn03244_c0), EC 1.1.1.35
   NAD + (S)-Hydroxydecanoyl-CoA <=> H+ + NADH + 3-Oxodecanoyl-CoA  (cytosol)
   Genes: OCPOBL_18975

7. myristoyl-CoA:acetylCoA C-myristoyltransferase (rxn02804_c0), EC 2.3.1.9, 2.3.1.16
   Acetyl-CoA + Myristoyl-CoA <=> CoA + 3-Oxopalmitoyl-CoA  (cytosol)
   Genes: OCPOBL_18985

8. (S)-3-Hydroxyhexadecanoyl-CoA:NAD+ oxidoreductase (rxn03239_c0), EC 1.1.1.35
   NAD + (S)-3-Hydroxyhexadecanoyl-CoA <=> H+ + NADH + 3-Oxopalmitoyl-CoA  (cytosol)
   Genes: OCPOBL_18975

9. Decanoyl-CoA:acetyl-CoA C-acyltransferase (rxn03243_c0), EC 2.3.1.9, 2.3.1.16
   Acetyl-CoA + Decanoyl-CoA <=> CoA + 3-Oxododecanoyl-CoA  (cytosol)
   Genes: OCPOBL_18985

10. (S)-3-Hydroxydodecanoyl-CoA:NAD+ oxidoreductase (rxn03242_c0), EC 1.1.1.35
   NAD + (S)-3-Hydroxydodecanoyl-CoA <=> H+ + NADH + 3-Oxododecanoyl-CoA  (cytosol)
   Genes: OCPOBL_18975

11. Hexanoyl-CoA:acetyl-CoA C-acyltransferase (rxn03248_c0), EC 2.3.1.9, 2.3.1.16
   Acetyl-CoA + Hexanoyl-CoA <=> CoA + 3-Oxooctanoyl-CoA  (cytosol)
   Genes: OCPOBL_18985

12. (S)-Hydroxyoctanoyl-CoA:NAD+ oxidoreductase (rxn03246_c0), EC 1.1.1.35
   NAD + (S)-Hydroxyoctanoyl-CoA <=> H+ + NADH + 3-Oxooctanoyl-CoA  (cytosol)
   Genes: OCPOBL_18975

13. rxn03796 (rxn03796_c0), EC 2.3.1.9, 2.3.1.16
   CoA + Benzoyl acetyl-CoA <=> H+ + Acetyl-CoA + Benzoyl-CoA  (cytosol)
   Genes: OCPOBL_18985

14. Acyl-CoA:acetyl-CoA C-acyltransferase (rxn05831_c0), EC 2.3.1.9, 2.3.1.16
   Acetyl-CoA + Acyl-CoA <=> CoA + 3-Oxoacyl-CoA  (cytosol)
   Genes: OCPOBL_18985

15. (3S)-3-Hydroxyacyl-CoA:NAD+ oxidoreductase (rxn06037_c0), EC 1.1.1.35
   NAD + (S)-3-Hydroxyacyl-CoA <=> H+ + NADH + 3-Oxoacyl-CoA  (cytosol)
   Genes: OCPOBL_18975

16. Lauroyl-CoA:acetyl-CoA C-acyltransferase (rxn06510_c0), EC 2.3.1.9, 2.3.1.16
   Acetyl-CoA + Lauroyl-CoA <=> CoA + 3-Oxotetradecanoyl-CoA  (cytosol)
   Genes: OCPOBL_18985

17. (S)-3-Hydroxytetradecanoyl-CoA:NAD+ oxidoreductase (rxn06777_c0), EC 1.1.1.35
   H+ + NADH + 3-Oxotetradecanoyl-CoA => NAD + (S)-3-Hydroxytetradecanoyl-CoA  (cytosol)
   Genes: OCPOBL_18975

18. rxn07681 (rxn07681_c0), EC 2.3.1.9, 2.3.1.16
   Acetyl-CoA + OPC6-CoA <=> CoA + 3-Oxo-OPC8-CoA  (cytosol)
   Genes: OCPOBL_18985

19. rxn07680 (rxn07680_c0), EC 1.1.1.35
   NAD + 3-Hydroxy-OPC8-CoA <=> H+ + NADH + 3-Oxo-OPC8-CoA  (cytosol)
   Genes: OCPOBL_18975

20. rxn07685 (rxn07685_c0), EC 2.3.1.9, 2.3.1.16
   Acetyl-CoA + OPC4-CoA <=> CoA + 3-Oxo-OPC6-CoA  (cytosol)
   Genes: OCPOBL_18985

21. rxn07684 (rxn07684_c0), EC 1.1.1.35
   NAD + 3-Hydroxy-OPC6-CoA <=> H+ + NADH + 3-Oxo-OPC6-CoA  (cytosol)
   Genes: OCPOBL_18975

22. rxn07689 (rxn07689_c0), EC 2.3.1.9, 2.3.1.16
   Acetyl-CoA + (+)-7-Isojasmonic acid CoA <=> CoA + 3-Oxo-OPC4-CoA  (cytosol)
   Genes: OCPOBL_18985

23. rxn07688 (rxn07688_c0), EC 1.1.1.35
   NAD + 3-Hydroxy-OPC4-CoA <=> H+ + NADH + 3-Oxo-OPC4-CoA  (cytosol)
   Genes: OCPOBL_18975

24. rxn07727 (rxn07727_c0), EC 2.3.1.9, 2.3.1.16
   Acetyl-CoA + (4Z,7Z,10Z,13Z,16Z,19Z)-Docosahexaenoyl-CoA <=> CoA + (6Z,9Z,12Z,15Z,18Z,21Z)-3-Oxotetracosahexa-6,9,12,15,18,21-enoyl-CoA  (cytosol)
   Genes: OCPOBL_18985

25. rxn07726 (rxn07726_c0), EC 1.1.1.35, 1.1.1.211
   NAD + (6Z,9Z,12Z,15Z,18Z,21Z)-3-Hydroxytetracosahexa-6,9,12,15,18,21- enoyl-CoA <=> H+ + NADH + (6Z,9Z,12Z,15Z,18Z,21Z)-3-Oxotetracosahexa-6,9,12,15,18,21-enoyl-CoA  (cytosol)
   Genes: OCPOBL_18975

26. rxn07743 (rxn07743_c0), EC 2.3.1.9, 2.3.1.16
   Acetyl-CoA + (4Z,7Z,10Z,13Z,16Z)-Docosapentaenoyl-CoA <=> CoA + (6Z,9Z,12Z,15Z,18Z)-3-Oxotetracosapenta-6,9,12,15,18-enoyl-CoA  (cytosol)
   Genes: OCPOBL_18985

27. rxn07742 (rxn07742_c0), EC 1.1.1.35, 1.1.1.211
   NAD + (6Z,9Z,12Z,15Z,18Z)-3-Hydroxytetracosapenta-6,9,12,15,18-enoyl-CoA <=> H+ + NADH + (6Z,9Z,12Z,15Z,18Z)-3-Oxotetracosapenta-6,9,12,15,18-enoyl-CoA  (cytosol)
   Genes: OCPOBL_18975

28. 7-methyl-3-oxo-6-octenoyl-CoA:acetyl-CoA C-acyltransferase (rxn07880_c0), EC 2.3.1.9, 2.3.1.16
   CoA + 7-Methyl-3-oxo-6-octenoyl-CoA <=> Acetyl-CoA + 5-Methylhex-4-enoyl-CoA  (cytosol)
   Genes: OCPOBL_18985

29. 3-methylcrotonyl-CoA:acetyl-CoA C-acyltransferase (rxn07884_c0), EC 2.3.1.9, 2.3.1.16
   CoA + 5-Methyl-3-oxo-4-hexenoyl-CoA <=> H+ + Acetyl-CoA + Dimethylacryloyl-CoA  (cytosol)
   Genes: OCPOBL_18985

30. acetyl-CoA C-acyltransferase, putative / 3-ketoacyl-CoA thiolase, putative (rxn03288_c0), EC 2.3.1.9, 2.3.1.16
   CoA + 3alpha,7alpha-Dihydroxy-5beta-24-oxocholestanoyl-CoA => Propionyl-CoA + Chenodeoxyglycocholoyl-CoA  (cytosol)
   Genes: OCPOBL_18985

31. 3-ketoacyl-CoA thiolase (rxn08767_c0), EC 2.3.1.9, 2.3.1.16
   CoA + 3-Oxostearoyl-CoA => H+ + Acetyl-CoA + Palmitoyl-CoA  (cytosol)
   Genes: OCPOBL_18985